One subsystem of Lactobacillus reuteri strain CECT8605 (Tjmoutinho/Lactobacillus), a genome-scale metabolic model of Limosilactobacillus reuteri: 58 reactions and 44 genes.
The model file names no subsystems; reactions are grouped by the subsystem or pathway that their identifiers have in BiGG, VMH, KEGG or MetaCyc, so a group may be only a fragment of its pathway.

- H2O + ATP → ADP + Phosphate + H+ in the cytosol. ATP phosphohydrolase (protein-secreting) (EC 3.6.1.15, 3.6.1.3, 3.6.1.5), encoded by 1598_._288_._peg_._1739 or 1598_._288_._peg_._267.
- H2O + Guanosine 3',5'-bis(diphosphate) → PPi + GDP in the cytosol. guanosine-3',5'-bis(diphosphate) 3'-diphosphohydrolase (EC 3.1.7.2), encoded by 1598_._288_._peg_._841.
- ATP + AMP + H+ ⇌ 2 ADP in the cytosol. ATP:AMP phosphotransferase (EC 2.7.4.3), encoded by 1598_._288_._peg_._1548.
- GTP + trdrd → H2O + dGTP + trdox in the cytosol. 2'-Deoxyguanosine 5'-triphosphate:oxydized-thioredoxin 2'-oxidoreductase (EC 1.17.4.2), encoded by 1598_._288_._peg_._1410.
- ATP + dGDP ⇌ ADP + dGTP in the cytosol. ATP:dGDP phosphotransferase (EC 2.7.4.6), encoded by 1598_._288_._peg_._268.
- ADP + trdrd ⇌ H2O + dADP + trdox in the cytosol. 2'-Deoxyadenosine 5'-diphosphate:oxidized-thioredoxin 2'-oxidoreductase (EC 1.17.4.1), encoded by 1598_._288_._peg_._1828 and 1598_._288_._peg_._413 and 1598_._288_._peg_._414.
- ATP + H+ + dAMP ⇌ ADP + dADP in the cytosol. ATP:dAMP phosphotransferase (EC 2.7.4.11, 2.7.4.3), encoded by 1598_._288_._peg_._1548.
- ATP + dADP ⇌ ADP + dATP in the cytosol. ATP:dADP phosphotransferase (EC 2.7.4.6), encoded by 1598_._288_._peg_._268.
- H2O + L-Glutamine + PRPP → PPi + L-Glutamate + H+ + 5-Phosphoribosylamine in the cytosol. 5-phosphoribosylamine:diphosphate phospho-alpha-D-ribosyltransferase (glutamate-amidating) (EC 2.4.2.14), encoded by 1598_._288_._peg_._184.
- ATP + Glycine + 5-Phosphoribosylamine → ADP + Phosphate + H+ + GAR in the cytosol. 5-Phospho-D-ribosylamine:glycine ligase (ADP-forming) (EC 6.3.4.13), encoded by 1598_._288_._peg_._188.
- 10-Formyltetrahydrofolate + GAR ⇌ H+ + Tetrahydrofolate + N-Formyl-GAR in the cytosol. 10-Formyltetrahydrofolate:5'-phosphoribosylglycinamide formyltransferase (EC 2.1.2.2), encoded by 1598_._288_._peg_._186 or 1598_._288_._peg_._186.
- 10-Formyltetrahydrofolate + AICAR ⇌ Tetrahydrofolate + FAICAR in the cytosol. 10-Formyltetrahydrofolate:5'-phosphoribosyl-5-amino-4-imidazolecarboxamide formyltransferase (EC 2.1.2.3), encoded by 1598_._288_._peg_._187 and 1598_._288_._peg_._187.
- H2O + IMP ⇌ FAICAR in the cytosol. IMP 1,2-hydrolase (decyclizing) (EC 2.1.2.3, 3.5.4.10), encoded by 1598_._288_._peg_._187 and 1598_._288_._peg_._187.
- H2O + ATP + L-Glutamine + N-Formyl-GAR → ADP + Phosphate + L-Glutamate + H+ + 5'-Phosphoribosylformylglycinamidine in the cytosol. 5'-Phosphoribosylformylglycinamide:L-glutamine amido-ligase (ADP-forming) (EC 6.3.5.3), encoded by 1598_._288_._peg_._181 and 1598_._288_._peg_._182 and 1598_._288_._peg_._183.
- ATP + 5'-Phosphoribosylformylglycinamidine ⇌ ADP + Phosphate + H+ + AIR in the cytosol. 2-(Formamido)-N1-(5-phosphoribosyl)acetamidine cyclo-ligase (ADP-forming) (EC 6.3.3.1), encoded by 1598_._288_._peg_._185 or 1598_._288_._peg_._185.
- ATP + GDP ⇌ ADP + GTP in the cytosol. ATP:GDP phosphotransferase (EC 2.7.4.6), encoded by 1598_._288_._peg_._268.
- H2O + AMP → Phosphate + Adenosine in the cytosol. Adenosine 5'-monophosphate phosphohydrolase (EC 3.1.3.5), encoded by 1598_._288_._peg_._1148.
- H2O + Adenosine ⇌ D-Ribose + Adenine in the cytosol. Adenosine ribohydrolase (EC 3.2.2.1, 3.2.2.7, 3.2.2.8), encoded by 1598_._288_._peg_._1783.
- H2O + Xanthosine ⇌ D-Ribose + XAN in the cytosol. Xanthosine ribohydrolase (EC 3.2.2.1, 3.2.2.8), encoded by 1598_._288_._peg_._1783.
- H2O + Inosine ⇌ D-Ribose + HYXN in the cytosol. Inosine ribohydrolase (EC 3.2.2.1, 3.2.2.2, 3.2.2.8), encoded by 1598_._288_._peg_._1783.
- H2O + Guanosine ⇌ D-Ribose + Guanine in the cytosol. Guanosine ribohydrolase (EC 3.2.2.1, 3.2.2.8), encoded by 1598_._288_._peg_._1783.
- Phosphate + Guanosine ⇌ Guanine + Ribose 1-phosphate in the cytosol. guanosine:phosphate alpha-D-ribosyltransferase (EC 2.4.2.1, 2.4.2.15), encoded by 1598_._288_._peg_._151.
- PRPP + Guanine → PPi + H+ + GMP in the cytosol. GMP:diphosphate 5-phospho-alpha-D-ribosyltransferase (EC 2.4.2.22, 2.4.2.7, 2.4.2.8), encoded by 1598_._288_._peg_._2027 or 1598_._288_._peg_._343.
- NADPH + 2 H+ + GMP → NADP + NH3 + IMP in the cytosol. inosine-5'-phosphate:NADP+ oxidoreductase (aminating) (EC 1.6.6.8, 1.7.1.7), encoded by 1598_._288_._peg_._98.
- GTP + L-Aspartate + IMP → Phosphate + GDP + 2 H+ + Adenylosuccinate in the cytosol. IMP:L-aspartate ligase (GDP-forming) (EC 6.3.4.4), encoded by 1598_._288_._peg_._99.
- Adenylosuccinate ⇌ AMP + Fumarate in the cytosol. N6-(1,2-dicarboxyethyl)AMP AMP-lyase (fumarate-forming) (EC 4.3.2.2), encoded by 1598_._288_._peg_._179 or 1598_._288_._peg_._179.
- SAICAR ⇌ H+ + Fumarate + AICAR in the cytosol. 1-(5'-Phosphoribosyl)-5-amino-4-(N-succinocarboxamide)-imidazole AMP-lyase (EC 4.3.2.2), encoded by 1598_._288_._peg_._179 or 1598_._288_._peg_._179.
- H2O + IMP → Phosphate + Inosine in the cytosol. Inosine 5'-monophosphate phosphohydrolase (EC 3.1.3.5, 3.1.3.99), encoded by 1598_._288_._peg_._1148.
- Phosphate + Inosine ⇌ HYXN + Ribose 1-phosphate in the cytosol. inosine:phosphate alpha-D-ribosyltransferase (EC 2.4.2.1, 2.4.2.15), encoded by 1598_._288_._peg_._151.
- PRPP + HYXN → PPi + H+ + IMP in the cytosol. IMP:diphosphate phospho-D-ribosyltransferase (EC 2.4.2.8), encoded by 1598_._288_._peg_._2027 or 1598_._288_._peg_._343.
- H2O + NAD + IMP ⇌ NADH + H+ + XMP in the cytosol. IMP:NAD+ oxidoreductase (EC 1.1.1.205), encoded by 1598_._288_._peg_._153.
- H2O + XMP → Phosphate + Xanthosine in the cytosol. Xanthosine 5'-phosphate phosphohydrolase (EC 3.1.3.5), encoded by 1598_._288_._peg_._1148.
- Phosphate + Xanthosine ⇌ XAN + Ribose 1-phosphate in the cytosol. Xanthosine:orthophosphate ribosyltransferase (EC 2.4.2.-, 2.4.2.1), encoded by 1598_._288_._peg_._151.
- PRPP + XAN → PPi + H+ + XMP in the cytosol. XMP:pyrophosphate phosphoribosyltransferase (EC 2.4.2.22, 2.4.2.8), encoded by (1598_._288_._peg_._2027 or 1598_._288_._peg_._343) or 1598_._288_._peg_._1530.
- Phosphate + Adenosine ⇌ Adenine + Ribose 1-phosphate in the cytosol. Adenosine:phosphate alpha-D-ribosyltransferase (EC 2.4.2.1), encoded by 1598_._288_._peg_._151.
- PRPP + Adenine → PPi + AMP + H+ in the cytosol. AMP:diphosphate phospho-D-ribosyltransferase (EC 2.4.2.7, 2.4.2.8), encoded by 1598_._288_._peg_._794.
- Phosphate + Deoxyadenosine ⇌ Adenine + deoxyribose-1-phosphate in the cytosol. Deoxyadenosine:orthophosphate ribosyltransferase (EC 2.4.2.1), encoded by 1598_._288_._peg_._151.
- Phosphate + Deoxyguanosine ⇌ Guanine + deoxyribose-1-phosphate in the cytosol. Deoxyguanosine:orthophosphate ribosyltransferase (EC 2.4.2.1, 2.4.2.4), encoded by 1598_._288_._peg_._151.
- Phosphate + Deoxyinosine ⇌ HYXN + deoxyribose-1-phosphate in the cytosol. Deoxyinosine:orthophosphate ribosyltransferase (EC 2.4.2.1, 2.4.2.4), encoded by 1598_._288_._peg_._151.
- Phosphate + Urate-3-ribonucleoside ⇌ Urate + Ribose 1-phosphate in the cytosol. urate-3-ribonucleoside:phosphate D-ribosyltransferase (EC 2.4.2.16), encoded by 1598_._288_._peg_._148.
- H2O + GMP → Phosphate + Guanosine in the cytosol. Guanosine 5'-monophosphate phosphohydrolase (EC 3.1.3.5), encoded by 1598_._288_._peg_._1148.
- ATP + H+ + GMP ⇌ ADP + GDP in the cytosol. ATP:GMP phosphotransferase (EC 2.7.4.8), encoded by (1598_._288_._peg_._1256 or 1598_._288_._peg_._1752) or (1598_._288_._peg_._1256 or 1598_._288_._peg_._1752).
- ATP + Adenosine ⇌ ADP + AMP + H+ in the cytosol. ATP:adenosine 5'-phosphotransferase (EC 2.7.1.20, 2.7.1.74), encoded by 1598_._288_._peg_._1335.
- ATP + L-Aspartate + 5'-Phosphoribosyl-4-carboxy-5-aminoimidazole → ADP + Phosphate + H+ + SAICAR in the cytosol. 1-(5-Phosphoribosyl)-5-amino-4-carboxyimidazole:L-aspartate ligase (ADP-forming) (EC 6.3.2.6), encoded by 1598_._288_._peg_._180 or 1598_._288_._peg_._185.
- ATP + IDP ⇌ ADP + ITP in the cytosol. ATP:IDP phosphotransferase (EC 2.7.4.6), encoded by 1598_._288_._peg_._268.
- H2O + ADPribose → AMP + 2 H+ + ribose-5-phosphate in the cytosol. ADPribose ribophosphohydrolase (EC 3.6.1.-, 3.6.1.13, 3.6.1.21), encoded by 1598_._288_._peg_._729 or 1598_._288_._peg_._919.
- ATP + GTP ⇌ AMP + 2 H+ + Guanosine 5'-triphosphate,3'-diphosphate in the cytosol. ATP:GTP 3'-diphosphotransferase (EC 2.7.6.5), encoded by 1598_._288_._peg_._841 or (1598_._288_._peg_._700 or 1598_._288_._peg_._87).
- H2O + 2 H+ + Urea → CO2 + 2 NH3 in the cytosol. Urea amidohydrolase (EC 3.5.1.5), encoded by 1598_._288_._peg_._1697 and 1598_._288_._peg_._2469.
- GDP + trdrd → H2O + dGDP + trdox in the cytosol. 2'-Deoxyguanosine 5'-diphosphate:oxidized-thioredoxin 2'-oxidoreductase (EC 1.17.4.1), encoded by 1598_._288_._peg_._1828 and 1598_._288_._peg_._413 and 1598_._288_._peg_._414.
- ATP + H+ + dGMP ⇌ ADP + dGDP in the cytosol. ATP:(d)GMP phosphotransferase (EC 2.7.4.12, 2.7.4.8), encoded by (1598_._288_._peg_._1256 or 1598_._288_._peg_._1752) or (1598_._288_._peg_._1256 or 1598_._288_._peg_._1752).
- ATP + CO2 + NH3 ⇌ ADP + 2 H+ + Carbamoylphosphate in the cytosol. ATP:carbamate phosphotransferase (EC 2.7.2.2), encoded by 1598_._288_._peg_._530.
- H2O + 5-Hydroxyisourate → H+ + 5-Hydroxy-2-oxo-4-ureido-2,5-dihydro-1H-imidazole-5-carboxylate in the cytosol. 5-Hydroxyisourate amidohydrolase (EC 3.5.2.17), encoded by 1598_._288_._peg_._166.
- 5-Hydroxy-2-oxo-4-ureido-2,5-dihydro-1H-imidazole-5-carboxylate → CO2 + (R)-Allantoin in the cytosol. rxn04457, no gene assigned.
- ATP + trdrd → H2O + dATP + trdox in the cytosol. 2'-Deoxyadenosine 5'-triphosphate:oxydized-thioredoxin 2'-oxidoreductase (EC 1.17.4.2), encoded by 1598_._288_._peg_._1410.
- H2O + dGMP → Phosphate + Deoxyguanosine in the cytosol. 2'-Deoxyguanosine 5'-monophosphate phosphohydrolase (EC 3.1.3.5), encoded by 1598_._288_._peg_._1148.
- ATP + Deoxyguanosine ⇌ ADP + H+ + dGMP in the cytosol. ATP:deoxyguanosine 5'-phosphotransferase (EC 2.7.1.113), encoded by ((1598_._288_._peg_._1385 or 1598_._288_._peg_._1586 or 1598_._288_._peg_._2051) and (1598_._288_._peg_._1385 or 1598_._288_._peg_._1586 or 1598_._288_._peg_._2051)) or (1598_._288_._peg_._1385 or 1598_._288_._peg_._1586 or 1598_._288_._peg_._2051).
- ATP + Deoxyadenosine ⇌ ADP + H+ + dAMP in the cytosol. ATP:deoxyadenosine 5'-phosphotransferase (EC 2.7.1.76), encoded by (1598_._288_._peg_._1385 or 1598_._288_._peg_._1586 or 1598_._288_._peg_._2051) and (1598_._288_._peg_._1385 or 1598_._288_._peg_._1586 or 1598_._288_._peg_._2051).
- H2O + dAMP → Phosphate + Deoxyadenosine in the cytosol. 2'-Deoxyadenosine 5'-monophosphate phosphohydrolase (EC 3.1.3.5), encoded by 1598_._288_._peg_._1148.

Subsystem: Purine metabolism